One subsystem of B_thetaiotaomicron_VPI5482 (cumbof/muODE), a genome-scale metabolic model of an organism or community that the file does not name: 9 reactions and 2 genes.

1. (3R)-3-Hydroxyacyl-CoA:NADP+ oxidoreductase, EC 1.1.1.36
   NADP + (R)-3-Hydroxyacyl-CoA ⇌ H+ + NADPH + 3-Oxoacyl-CoA  (cytosol)
   Genes: NC_004663_1_2122
   KEGG R01779; MetaNetX MNXR107165

2. 3_Hydroxybutyryl_CoA_reductase, EC 1.1.1.36
   NAD + M_3_Hydroxybutyryl_CoA ⇌ 2 H+ + NADH + Acetoacetyl-CoA  (cytosol)
   Genes: NC_004663_1_2122 or NC_004663_1_3873

3. (R)-3-Hydroxybutanoyl-CoA:NADP+ oxidoreductase, EC 1.1.1.36
   H+ + NADPH + Acetoacetyl-CoA → NADP + (R)-3-Hydroxybutanoyl-CoA  (cytosol)
   Genes: NC_004663_1_2122 or NC_004663_1_3873
   KEGG R01977; MetaNetX MNXR107256

4. (S)-3-Hydroxybutanoyl-CoA:NADP+ oxidoreductase, EC 1.1.1.36
   2 H+ + NADPH + Acetoacetyl-CoA → NADP + 3-Hydroxybutanoyl-CoA  (cytosol)
   Genes: NC_004663_1_2122 or NC_004663_1_3873
   KEGG R05576; MetaNetX MNXR109694

5. (3R)-3-Hydroxyacyl-CoA:NADP+ oxidoreductase, EC 1.1.1.36
   H+ + NADPH + 3-Oxodecanoyl-CoA ⇌ NADP + (R)-Hydroxydecanoyl-CoA  (cytosol)
   Genes: NC_004663_1_2122 or NC_004663_1_3873

6. (R)-Hydroxyacyl-CoA:NADP oxidoreductase, EC 1.1.1.36
   H+ + NADPH + 3-Oxododecanoyl-CoA ⇌ NADP + (R)-3-Hydroxydodecanoyl-CoA  (cytosol)
   Genes: NC_004663_1_2122 or NC_004663_1_3873

7. (3R)-3-Hydroxyacyl-CoA:NADP+ oxidoreductase, EC 1.1.1.36
   H+ + NADPH + 3-Oxotetradecanoyl-CoA ⇌ NADP + (R)-3-hydroxytetradecanoyl-coa  (cytosol)
   Genes: NC_004663_1_2122 or NC_004663_1_3873

8. (3R)-3-Hydroxyacyl-CoA:NADP+ oxidoreductase, EC 1.1.1.36
   H+ + NADPH + 3-Oxohexanoyl-CoA ⇌ NADP + (R)-Hydroxyhexanoyl-CoA  (cytosol)
   Genes: NC_004663_1_2122 or NC_004663_1_3873

9. (3R)-3-Hydroxyacyl-CoA:NADP+ oxidoreductase, EC 1.1.1.36
   H+ + NADPH + 3-Oxooctanoyl-CoA ⇌ NADP + (R)-Hydroxyoctanoyl-CoA  (cytosol)
   Genes: NC_004663_1_2122 or NC_004663_1_3873

Genes: NC_004663_1_2122, NC_004663_1_3873

Subsystem: (R)- and (S)-3-hydroxybutanoate biosynthesis (engineered)